One subsystem of Automatically generated model for Zebrafish-Brain-dko - Zebrafish-Brain-dko (SimonLammmm/ad-pd-retinoid), a genome-scale metabolic model of an organism or community that the file does not name: 6 reactions.
The model file names no subsystems; reactions are grouped by the subsystem or pathway that their identifiers have in BiGG, VMH, KEGG or MetaCyc, so a group may be only a fragment of its pathway.

1. (S)-3-hydroxy-3-methylglutaryl-CoA acetoacetate-lyase (acetyl-CoA-forming) [mitochondria], EC 4.1.3.4
   Hydroxymethylglutaryl CoA C27H39N7O20P3S -> Acetyl-CoA + Acetoacetate  (mitochondrial matrix)

2. squalene synthase [endoplasmic reticulum membrane], EC 2.5.1.21
   NADPH [cytoplasm] + H+ [cytoplasm] + 2 Farnesyl diphosphate [membrane] -> NADP+ [cytoplasm] + 2 Diphosphate [cytoplasm] + Squalene C30H50 [membrane]

3. Squalene,hydrogen-donor:oxygen oxidoreductase (2,3-epoxidizing) [endoplasmic reticulum membrane], EC 1.14.99.7
   NADPH [cytoplasm] + O2 [cytoplasm] + H+ [cytoplasm] + Squalene C30H50 [membrane] -> H2O [cytoplasm] + NADP+ [cytoplasm] + (S)-2,3-Epoxysqualene [membrane]

4. C-4 methyl sterol oxidase [endoplasmic reticulum membrane]
   NADP+ [endoplasmic reticulum lumen] + O2 [endoplasmic reticulum lumen] + 4-Methylzymosterol intermediate 2 C28H44O [membrane] -> NADPH [endoplasmic reticulum lumen] + CO2 [endoplasmic reticulum lumen] + H+ [endoplasmic reticulum lumen] + zymosterol intermediate 2 [endoplasmic reticulum lumen]

5. C-3 sterol keto reductase (zymosterol) [endoplasmic reticulum membrane]
   NADPH [endoplasmic reticulum lumen] + H+ [endoplasmic reticulum lumen] + zymosterol intermediate 2 [endoplasmic reticulum lumen] -> NADP+ [endoplasmic reticulum lumen] + Zymosterol C27H44O [membrane]

6. delta8,24-Cholestadien-3beta-ol delta7-delta8-isomerase [endoplasmic reticulum membrane], EC 5.3.3.5
   Zymosterol C27H44O -> Chlstol r  (membrane)

Subsystem: Cholesterol metabolism